reduced_model_S29 (LewisLabUCSD/iCHO3K): N-GLYCAN METABOLISM
Organism: an organism or community that the file does not name
29 reactions and 29 genes.

reaction | equation | compartment | EC | gene rule | PMID
B3GNT38g: UDP-GlcNAc:betaGal beta-1,3-N-acetylglucosaminyltransferase 3, Golgi apparatus | udpgalactose + d-galactosyl-n-acylsphingosine => H+ + udp c9h11n2o12p2 + digalactosylceramide | Golgi apparatus | - | A4galt | -
G16MT: Glycolipid 1,6-alpha-D-mannosyltransferase (CHO) | gdp-d-mannose + alpha-d-mannosyl-beta-d-mannosyl-diacylchitobiosyldiphosphodolichol => H+ + gdp c10h12n5o11p2 + (alpha-d-mannosyl)2-beta-d-mannosyl-diacetylchitobiosyldiphosphodolichol | cytosol | - | - | -
G12MT1: Glycolipid 1,2-alpha-D-mannosyltransferase | gdp-d-mannose + (alpha-d-mannosyl)2-beta-d-mannosyl-diacetylchitobiosyldiphosphodolichol => H+ + gdp c10h12n5o11p2 + (alpha-d-mannosyl)3-beta-d-mannosyl-diacetylchitodiphosphodolichol | cytosol | - | Alg11 or LOC100765573 | -
G12MT2: Glycolipid 1,2-alpha-D-mannosyltransferase | gdp-d-mannose + (alpha-d-mannosyl)3-beta-d-mannosyl-diacetylchitodiphosphodolichol => H+ + gdp c10h12n5o11p2 + (alpha-d-mannosyl)4-beta-d-mannosyl-diacetylchitobiosyldiphosphodolichol | cytosol | - | Alg11 or LOC100765573 | -
GAUGE-R06128 | gdp-d-mannose + (glcnac)2 (man)4 (pp-dol)1 <=> gdp c10h12n5o11p2 + (alpha-d-mannosyl)4-beta-d-mannosyl-diacetylchitobiosyldiphosphodolichol | cytosol | - | - | -
GASNASE2ly: glycosylasparaginase, lysosomal | h2o + n-acetyl-beta-d-glucosaminyl-1,2-alpha-d-mannosyl-1,3-(n-acetyl-beta-d-glucosaminyl-1,2-alpha-d-mannosyl-1,6)-(n-acetyl-beta-d-glucosaminyl-1,4)-beta-d-mannosyl-1,4-n-acetyl-beta-d-glucosaminyl-r => n2m2nmasn (w/o peptide linkage) + protein-linked asparagine residue (n-glycosylation site) | lysosome | - | Aga | -
ENGASE2ly: endo-beta-N-acetylglucosaminidase, lysosomal | h2o + n2m2nmasn (w/o peptide linkage) => n-acetyl-d-glucosamine + reducing glcnac removed form of n2m2nmasn (w/o peptide) | lysosome | - | - | -
AHEXASE2ly: beta-N-acetylhexosaminidase, lysosomal | 3 h2o + reducing glcnac removed form of n2m2nmasn (w/o peptide) => 3 n-acetyl-d-glucosamine + (alpha-d-mannosyl)2-beta-d-mannosyl-n-acetylglucosamine | lysosome | - | LOC100756663 or LOC100756951 or LOC100766960 or Hexa or Hexd | -
A_MANASEly: alpha-mannosidase, lysosomal | 2 h2o + (alpha-d-mannosyl)2-beta-d-mannosyl-n-acetylglucosamine => 2 d-mannose + beta-1,4-mannose-n-acetylglucosamine | lysosome | - | Man2b1 or Man2b2 | -
B_MANNASEly: beta-mannosidase, lysosomal | h2o + beta-1,4-mannose-n-acetylglucosamine => n-acetyl-d-glucosamine + d-mannose | lysosome | - | Manba or LOC103159932 | -
GASNASEly: glycosylasparaginase, lysosomal | h2o + de-fuc form of pa6 => de-fuc form of pa6 (w/o peptide linkage) + protein-linked asparagine residue (n-glycosylation site) | lysosome | - | Aga | -
ENGASEly: endo-beta-N-acetylglucosaminidase, lysosomal | h2o + de-fuc form of pa6 (w/o peptide linkage) => n-acetyl-d-glucosamine + de-fuc, reducing glcnac removed form of pa6 (w/o peptide linkage) | lysosome | - | - | -
SIAASEly: sialidase, lysosomal | 2 h2o + de-fuc, reducing glcnac removed form of pa6 (w/o peptide linkage) => de-fuc, reducing glcnac removed, de-sia form of pa6 (w/o peptide linkage) + 2 n-acetylneuraminate | lysosome | - | Galns and Glb1 and Neu1 and Ctsa | -
GALASE1ly: beta-galactosidase, lysosomal | 2 h2o + de-fuc, reducing glcnac removed, de-sia form of pa6 (w/o peptide linkage) => de-fuc, reducing glcnac removed, de-sia, de-gal form of pa6 (w/o peptide linkage) + 2 d-galactose | lysosome | - | (Galns and Glb1 and Ctsa) or (Glb1 and Ctsa) | -
AHEXASEly: beta-N-acetylhexosaminidase, lysosomal | 2 h2o + de-fuc, reducing glcnac removed, de-sia, de-gal form of pa6 (w/o peptide linkage) => 2 n-acetyl-d-glucosamine + (alpha-d-mannosyl)2-beta-d-mannosyl-n-acetylglucosamine | lysosome | - | LOC100756663 or LOC100756951 or LOC100766960 or Hexa or Hexd | -
GAUGE-R06238 | gdp-d-mannose + alpha-d-mannosyl-beta-d-mannosyl-diacylchitobiosyldiphosphodolichol <=> gdp c10h12n5o11p2 + (glcnac)2 (man)3 (pp-dol)1 | cytosol | - | Alg2 | -
GAUGE-R06127: GDP-Man:Man3GlcNAc2-PP-dolichol alpha-1,2-mannosyltransferase (EC 2.4.1.131) | 2 gdp-d-mannose + (glcnac)2 (man)3 (pp-dol)1 <=> 2 H+ + 2 gdp c10h12n5o11p2 + (glcnac)2 (man)4 (pp-dol)1 | cytosol | - | LOC100765573 or Alg11 | -
MNSERGALTg: Mannosyl (Alpha-1,6-)-Glycoprotein Beta-1,6-N-Acetyl-Glucosaminyltransferase | udp-n-acetyl-d-glucosamine + nmser => udp c9h11n2o12p2 + n2mser | Golgi apparatus | - | Mgat5b | -
ST6GALGNFTg: CMP-N-acetylneuraminate:beta-D-galactosyl-(1->4)-N-acetyl-beta-D-glucosamine alpha-(2->6)-N-acetylneuraminyltransferase | cmp-n-acetylneuraminate + galactosyl, n-acetylglucosaminyl, fucosyl-polypeptide => cmp c9h12n3o8p + n-acetylneuraminate, galactosyl, n-acetylglucosaminyl, fucosyl-polypeptide | Golgi apparatus | - | St6gal1 or St6gal2 | -
DOLGLCP_ter: Dolichyl beta-D-glucosyl phosphate flippase (CHO) | dolichyl beta-d-glucosyl phosphate [cytosol] => dolichyl beta-d-glucosyl phosphate [endoplasmic reticulum] | several | - | - | -
DOLGPP_er: Dolichyl-beta-D-glucosyl-phosphate dolichylphosphohydrolase (CHO) | h2o + dolichyl beta-d-glucosyl phosphate => H+ + d-glucose + dolichyl phosphate(2-) | endoplasmic reticulum | - | - | -
DOLP_ter: dolichol phosphate flippase (CHO) | dolichyl phosphate(2-) [endoplasmic reticulum] => dolichyl phosphate(2-) [cytosol] | several | - | - | -
DOLPMT: Dolichyl-phosphate D-mannosyltransferase (CHO) | gdp-d-mannose + dolichyl phosphate(2-) => gdp c10h12n5o11p2 + dolichyl phosphate d-mannose | cytosol | - | Dpm3 and Dpm2 and Dpm1 | -
DOLMANP_ter: dolichol-phosphate mannose flippase (CHO) | dolichyl phosphate d-mannose [cytosol] => dolichyl phosphate d-mannose [endoplasmic reticulum] | several | - | - | -
UDPDOLPT: UDPglucose:dolichyl-phosphate beta-D-glucosyltransferase (CHO) | dolichyl phosphate(2-) + udpglucose => udp c9h11n2o12p2 + dolichyl beta-d-glucosyl phosphate | cytosol | 2.4.1.117 | Alg5 | -
DPPS: decaprenyl-diphosphate synthase | 7 isopentenyl diphosphate + farnesyl diphosphate => 7 diphosphate + all trans decaprenyl diphosphate | cytosol | 2.5.1.91 | Pdss1 and Pdss2 | -
FT: farnesyltranstransferase (trans,trans,cis-geranylgeranyl diphosphate-generating) | isopentenyl diphosphate + farnesyl diphosphate => diphosphate + trans,trans,cis-geranylgeranyl diphosphate | cytosol | 2.5.1.- | Ggps1 | -
HMR_1532: (2E, 6E)-Farnesyl Diphosphate Synthase | diphosphate + trans,trans,cis-geranylgeranyl diphosphate <=> dimethylallyl diphosphate + farnesyl diphosphate | cytosol | - | Ggps1 or Fdps | -
GAUGE-R01658 | dimethylallyl diphosphate [cytosol] + isopentenyl diphosphate [cytosol] <=> diphosphate [mitochondrion] + geranyl diphosphate [cytosol] | several | - | Fdps or Ggps1 | -

Genes: Man2b1, Man2b2, LOC100756663, LOC100756951, LOC100766960, Hexa, Hexd, Manba, LOC103159932, A4galt, Dpm3, Dpm2, Dpm1, Pdss1, Pdss2, Ggps1, Alg11, LOC100765573, Galns, Glb1, Ctsa, Aga, Fdps, Alg2, Neu1, Alg5, Mgat5b, St6gal1, St6gal2